Glyoxylate Metabolism in Escherichia coli str. K-12 substr. MG1655
Subsystem of iML1515_TGECKO (SchubertP/DeleteriousGenes), a genome-scale metabolic model of Escherichia coli str. K-12 substr. MG1655. It holds 7 reactions and 4 genes.

1. Glycerate kinase, EC 2.7.1.31
   ATP + (R)-Glycerate + 0.758268 Glycerate 3-kinase -> 3-Phospho-D-glycerate + ADP + H+ + flux forward coupling for R_GLYCK  (cytosol)
   Genes: glxK
   Rhea 23516, 23517; KEGG R01514; MetaNetX MNXR100328

2. Dehydroglycine Hydratase
   Dehydroglycine + H2O + H+ -> Glyoxylate + Ammonium + flux forward coupling for R_DHGLYH  (cytosol)

3. Glyoxalate carboligase, EC 4.1.1.47
   2 Glyoxylate + H+ + 1.69091 Glyoxylate carboligase -> 2-Hydroxy-3-oxopropanoate + CO2 + flux forward coupling for R_GLXCL  (cytosol)
   Genes: gcl
   Rhea 10136, 10137; KEGG R00013; MetaNetX MNXR100303

4. Glycolate dehydrogenase (NAD) (iso1), EC 1.1.1.26, 1.1.1.29, 1.1.1.79
   Glyoxylate + H+ + NADH + 1.433 Glyoxylate/hydroxypyruvate reductase A -> Glycolate + NAD+ + flux forward coupling for R_GLYCLTDx  (cytosol)
   Genes: ghrA
   Rhea 18229, 18230; KEGG R00717; MetaNetX MNXR100331

5. Glycolate dehydrogenase (NAD) (iso2), EC 1.1.1.26, 1.1.1.29, 1.1.1.79
   Glyoxylate + H+ + NADH + 0.974018 Glyoxylate/hydroxypyruvate reductase B -> Glycolate + NAD+ + flux forward coupling for R_GLYCLTDx  (cytosol)
   Genes: ghrB
   Rhea 18229, 18230; KEGG R00717; MetaNetX MNXR100331

6. Glycolate dehydrogenase (NADP) (iso1), EC 1.1.1.79
   Glyoxylate + H+ + NADPH + 1.433 Glyoxylate/hydroxypyruvate reductase A -> Glycolate + NADP+ + flux forward coupling for R_GLYCLTDy  (cytosol)
   Genes: ghrA
   Rhea 10992, 10993; KEGG R00465; MetaNetX MNXR100332

7. Glycolate dehydrogenase (NADP) (iso2), EC 1.1.1.79
   Glyoxylate + H+ + NADPH + 0.974018 Glyoxylate/hydroxypyruvate reductase B -> Glycolate + NADP+ + flux forward coupling for R_GLYCLTDy  (cytosol)
   Genes: ghrB
   Rhea 10992, 10993; KEGG R00465; MetaNetX MNXR100332

Genes: gcl, glxK, ghrA, ghrB